Tyrosine, Tryptophan, and Phenylalanine Metabolism in Propionibacterium namnetense NTS 31307302
Subsystem of EMBL GEMs Propionibacterium namnetense NTS 31307302, a genome-scale metabolic model of Propionibacterium namnetense NTS 31307302. It holds 19 reactions and 14 genes.
The model file names no subsystems; reactions are grouped by the subsystem or pathway that their identifiers have in BiGG, VMH, KEGG or MetaCyc, so a group may be only a fragment of its pathway.

- Anthranilate + 5-Phospho-alpha-D-ribose 1-diphosphate → Diphosphate + N-(5-Phospho-D-ribosyl)anthranilate in the cytosol. Anthranilate phosphoribosyltransferase (EC 2.4.2.18), no gene assigned.
- N-(5-Phospho-D-ribosyl)anthranilate → 1-(2-Carboxyphenylamino)-1-deoxy-D-ribulose 5-phosphate in the cytosol. Phosphoribosylanthranilate isomerase (irreversible) (EC 5.3.1.24), encoded by WP_002548774.1.
- 1-(2-Carboxyphenylamino)-1-deoxy-D-ribulose 5-phosphate + H+ → C'-(3-Indolyl)-glycerol 3-phosphate + CO2 + H2O in the cytosol. Indole-3-glycerol-phosphate synthase (EC 4.1.1.48), encoded by WP_002548861.1.
- C'-(3-Indolyl)-glycerol 3-phosphate → Glyceraldehyde 3-phosphate + Indole in the cytosol. Tryptophan synthase (indoleglycerol phosphate) (EC 4.2.1.20), no gene assigned.
- H2O + L-Tryptophan ⇌ Indole + Ammonium + Pyruvate in the cytosol. Tryptophanase (L-tryptophan) (EC 4.1.99.1), encoded by WP_002548970.1.
- Indole + L-Serine → H2O + L-Tryptophan in the cytosol. Tryptophan synthase (indole) (EC 4.2.1.20), encoded by WP_063810621.1.
- D-Erythrose 4-phosphate + H2O + Phosphoenolpyruvate → 2-Dehydro-3-deoxy-D-arabino-heptonate 7-phosphate + Phosphate in the cytosol. 3-deoxy-D-arabino-heptulosonate 7-phosphate synthetase (EC 2.5.1.54), encoded by WP_063811300.1.
- 2-Dehydro-3-deoxy-D-arabino-heptonate 7-phosphate → 3-Dehydroquinate + Phosphate in the cytosol. 3-dehydroquinate synthase (EC 4.2.3.4), encoded by WP_002548489.1.
- 3-Dehydroquinate → 3-Dehydroshikimate + H2O in the cytosol. 3-dehydroquinate dehydratase, irreversible (EC 4.2.1.10), encoded by WP_063811487.1.
- 3-Dehydroshikimate + H+ + NADPH ⇌ NADP+ + Shikimate in the cytosol. Shikimate dehydrogenase (EC 1.1.1.282), encoded by WP_063811212.1.
- ATP + Shikimate → ADP + H+ + Shikimate 5-phosphate in the cytosol. Shikimate kinase (EC 2.7.1.71), encoded by WP_002548677.1.
- Phosphoenolpyruvate + Shikimate 5-phosphate ⇌ 5-O-(1-Carboxyvinyl)-3-phosphoshikimate + Phosphate in the cytosol. 3-phosphoshikimate 1-carboxyvinyltransferase (EC 2.5.1.19), encoded by WP_063811251.1.
- 5-O-(1-Carboxyvinyl)-3-phosphoshikimate → Chorismate + Phosphate in the cytosol. Chorismate synthase (EC 4.2.3.5), encoded by WP_063811213.1.
- Chorismate → Prephenate in the cytosol. Chorismate mutase (EC 5.4.99.5), encoded by WP_063811558.1.
- NAD+ + Prephenate → 3-(4-Hydroxyphenyl)pyruvate + CO2 + NADH in the cytosol. Prephenate dehydrogenase (EC 1.3.1.12), encoded by WP_063811558.1 or WP_082864000.1.
- 2-Oxoglutarate + L-Tyrosine ⇌ 3-(4-Hydroxyphenyl)pyruvate + L-Glutamate in the cytosol. Tyrosine transaminase (EC 2.6.1.1, 2.6.1.5, 2.6.1.57), no gene assigned.
- 2-Oxoglutarate + L-Phenylalanine ⇌ L-Glutamate + Phenylpyruvate in the cytosol. Phenylalanine transaminase (EC 2.6.1.9), encoded by WP_002549817.1.
- CoA + Phenylpyruvate + Ferredoxin (oxidized form 4:2) ⇌ CO2 + H+ + Phenylacetyl-CoA + Ferredoxin (reduced form 4:2) in the cytosol. Indolepyruvate ferredoxin oxidoreductase (phenylpyvurate), no gene assigned.
- H+ + Indolepyruvate ⇌ CO2 + Indole 3 acetaldehyde in the cytosol. Indole 3 pyruvate decarboxylase (EC 4.1.1.74), no gene assigned.

Genes: WP_063811558.1, WP_063811213.1, WP_063811300.1, WP_002548489.1, WP_063811487.1, WP_002548861.1, WP_002549817.1, WP_082864000.1, WP_002548774.1, WP_063811251.1, WP_063811212.1, WP_002548677.1, WP_002548970.1, WP_063810621.1